One subsystem of C_symbiosum (DriesClose/Validation-PaRMMoSaHN), a genome-scale metabolic model of an organism or community that the file does not name: 4 reactions and 1 gene.

reaction | equation | compartment | EC | gene rule | PMID
D-glucose-6-phosphate aldose-ketose-isomerase | D-glucose-6-phosphate <-> D-fructose-6-phosphate | cytosol | 5.3.1.9 | NOEMGP_13320 | -
beta-D-Glucose 6-phosphate ketol-isomerase | beta-D-Glucose 6-phosphate <-> D-fructose-6-phosphate | cytosol | 5.3.1.9 | NOEMGP_13320 | -
alpha-D-Glucose 6-phosphate ketol-isomerase | D-glucose-6-phosphate <-> beta-D-Glucose 6-phosphate | cytosol | 5.3.1.9 | NOEMGP_13320 | -
alpha-D-Glucose 6-phosphate ketol-isomerase | 6-O-phosphonato-alpha-D-glucopyranose <-> 6-O-phosphonato-beta-D-fructofuranose | cytosol | 5.3.1.9 | NOEMGP_13320 | -

Subsystem: 1,5-anhydrofructose degradation